mycolyl-arabinogalactan-peptidoglycan complex biosynthesis in an organism or community that the file does not name
Subsystem of GCA_900537995.1 (dienerlab/2026_strain_course), a genome-scale metabolic model of an organism or community that the file does not name. It holds 4 reactions and 3 genes.

- UDP-glucose <=> UDP-galactose in the cytosol. UDPglucose 4-epimerase (EC 5.1.3.2), encoded by LR027880_1_2095 or LR027880_1_3649.
- UDP-galactose <=> UDP-D-galacto-1,4-furanose in the cytosol. UDP-D-galactopyranose furanomutase (EC 5.4.99.9), encoded by LR027880_1_3156.
- UDP-N-acetylglucosamine <=> UDP-N-acetyl-D-galactosamine in the cytosol. UDP-N-acetyl-D-glucosamine 4-epimerase (EC 5.1.3.2), encoded by LR027880_1_2095.
- dTDPglucose <=> dTDP-galactose in the cytosol. dTDPglucose 4-epimerase (EC 5.1.3.2), encoded by LR027880_1_2095 or LR027880_1_3649.

Genes: LR027880_1_2095, LR027880_1_3649, LR027880_1_3156